JX_bin_23_pep (JianfengLiu1/Biohydrogen_GEMs_iMeta): Membrane Lipid Metabolism
Organism: an organism or community that the file does not name
10 reactions and 2 genes.
The model file names no subsystems; reactions are grouped by the subsystem or pathway that their identifiers have in BiGG, VMH, KEGG or MetaCyc, so a group may be only a fragment of its pathway.

1. 3-ketoacyl-CoA thiolase (ACACT11)
   3-Oxohexanoyl-CoA + CoA -> Acetyl-CoA + Butanoyl-CoA  (cytosol)

2. Acetyl-CoA C-acyltransferase (decanoyl-CoA) (r) (ACACT5r), EC 2.3.1.9
   Acetyl-CoA + Decanoyl-CoA (n-C10:0CoA) <-> 3-Oxododecanoyl-CoA + CoA  (cytosol)
   MetaNetX MNXR95199

3. Acetyl-CoA carboxylase (ACCOAC), EC 6.4.1.2
   Acetyl-CoA + ATP + Bicarbonate -> ADP + H+ + Malonyl CoA + Phosphate  (cytosol)
   Rhea 11308, 11309; KEGG R00742; MetaNetX MNXR95219

4. Malonyl-CoA-ACP transacylase (MCOATA), EC 2.3.1.-, 2.3.1.0, 2.3.1.39, 2.3.1.85, 2.3.1.86
   Acyl carrier protein + Malonyl CoA <-> CoA + Malonyl-[acyl-carrier protein]  (cytosol)
   Genes: JX_bin_23_GM000250 or (JX_bin_23_GM000008 and JX_bin_23_GM000250)
   KEGG R01626; MetaNetX MNXR101421

5. Acyl-CoA dehydrogenase (dodecanoyl-CoA) (ACOAD5f), EC 1.3.3.6, 1.3.8.7, 1.3.8.8, 1.3.99.-, 1.3.99.3
   Dodecanoyl-CoA (n-C12:0CoA) + FAD <-> Trans-Dodec-2-enoyl-CoA + FADH2  (cytosol)
   Rhea 31039, 31040; KEGG R03857; MetaNetX MNXR95299

6. Acyl-CoA dehydrogenase (hexadecanoyl-CoA) (ACOAD7f), EC 1.3.3.6, 1.3.8.7, 1.3.8.8, 1.3.8.9, 1.3.99.-, 1.3.99.3
   FAD + Palmitoyl-CoA (n-C16:0CoA) <-> FADH2 + Trans-Hexadec-2-enoyl-CoA  (cytosol)
   Rhea 30747, 30748; KEGG R01279; MetaNetX MNXR95301

7. 3-cis-2-trans-enoyl-CoA isomerase (CTECOAI7), EC 5.3.3.8
   Hexadecenoyl-CoA (n-C16:1CoA) <-> Trans-Hexadec-2-enoyl-CoA  (cytosol)
   MetaNetX MNXR96941

8. 3-cis-2-trans-enoyl-CoA isomerase (CTECOAI6), EC 5.3.3.8
   Tetradecenoyl-CoA (n-C14:1CoA) <-> Trans-Tetradec-2-enoyl-CoA  (cytosol)
   MetaNetX MNXR96940

9. 3-hydroxyacyl-CoA dehydrogenase (3-oxohexanoyl-CoA) (HACD2), EC 1.1.1.211, 1.1.1.35
   3-Oxohexanoyl-CoA + H+ + NADH <-> (S)-3-Hydroxyhexanoyl-CoA + NAD+  (cytosol)
   Rhea 31143, 31144; KEGG R04748; MetaNetX MNXR100543

10. 3-hydroxyacyl-CoA dehydratase (3-hydroxyhexanoyl-CoA) (ECOAH2), EC 4.2.1.17, 4.2.1.74
   (S)-3-Hydroxyhexanoyl-CoA <-> H2O + Trans-Hex-2-enoyl-CoA  (cytosol)
   Rhea 30547, 30548; KEGG R04749; MetaNetX MNXR97886